Monoterpenoid biosynthesis in Enterococcus mundtii
Subsystem of 53346.53 (emmamglass/PATHGENN), a genome-scale metabolic model of Enterococcus mundtii. It holds 3 reactions and 1 gene.
The model file names no subsystems; reactions are grouped by the subsystem or pathway that their identifiers have in BiGG, VMH, KEGG or MetaCyc, so a group may be only a fragment of its pathway.

- Limonene + NADPH + O2 + H+ → (-)-trans-Carveol + H2O + NADP in the cytosol. (-)-Limonene,NADPH:oxygen oxidoreductase (6-hydroxylating) (EC 1.14.13.48), encoded by ag:AAC25032.
- NADP + (-)-trans-Carveol ⇌ Carvol + NADPH + H+ in the cytosol. Carveol Dehydrogenase (EC 1.1.1.243), encoded by ag:AAC25032.
- NADPH + O2 + H+ + Limonene → Perillyl alcohol + H2O + NADP in the cytosol. (-)-Limonene,NADPH:oxygen oxidoreductase (7-hydroxylating) (EC 1.14.13.49), encoded by ag:AAC25032.